One subsystem of Pelethosoma_sp944332155_corn_gapFilled_adapted (ParkinsonLab/Chicken_microbiome), a genome-scale metabolic model of an organism or community that the file does not name: 3 reactions and 1 gene.

- H+ + NADH + Maleylacetate => NAD + 3-Oxoadipate in the cytosol. 3-oxoadipate:NAD+ oxidoreductase (EC 1.3.1.32), encoded by k141_42_3164_1737. KEGG R02988; MetaNetX MNXR107871.
- H+ + NADPH + Maleylacetate => NADP + 3-Oxoadipate in the cytosol. 3-oxoadipate:NADP+ oxidoreductase (EC 1.3.1.32), encoded by k141_42_3164_1737. KEGG R02989; MetaNetX MNXR107872.
- H+ + NADH + 5-Methylmaleylacetate => NAD + 2-Methyl-3-oxoadipate in the cytosol. maleylacetate reductase (EC 1.3.1.32), encoded by k141_42_3164_1737.

Subsystem: pentachlorophenol degradation